Pathway: Butanoate metabolism - Burkholderia mallei 6
KEGG pathway bmae00650
Organism: Burkholderia mallei 6 (Prokaryotes > Bacteria > Betaproteobacteria > Burkholderia)
Genes are placed on KEGG's reference pathway by orthology. The organism may not use every step.
Class: Metabolism > Carbohydrate metabolism

[GABA (gamma-Aminobutyrate) shunt (module M00027, partly present)]
1. L-Glutamate => 4-Aminobutanoate. Reaction R00261. No gene is listed for this step.
2. 4-Aminobutanoate <=> Succinate semialdehyde. 4-Aminobutanoate + 2-Oxoglutarate <=> Succinate semialdehyde + L-Glutamate (R01648, EC 2.6.1.19). Catalysed by 4-aminobutyrate aminotransferase: gabT (DM78_4066).
3. Succinate semialdehyde => Succinate. Succinate semialdehyde + NAD+ + H2O <=> Succinate + NADH + H+ (R00713, EC 1.2.1.16). Catalysed by succinate-semialdehyde dehydrogenase / glutarate-semialdehyde dehydrogenase: gabD (DM78_4067). Alternatively: Succinate semialdehyde + NADP+ + H2O <=> Succinate + NADPH + H+ (R00714, EC 1.2.1.16, 1.2.1.79). Catalysed by succinate-semialdehyde dehydrogenase / glutarate-semialdehyde dehydrogenase: gabD.

[Ketone body biosynthesis, acetyl-CoA => acetoacetate/3-hydroxybutyrate/acetone (module M00088, partly present)]
1. Acetyl-CoA <=> Acetoacetyl-CoA. 2 Acetyl-CoA <=> CoA + Acetoacetyl-CoA (R00238, EC 2.3.1.9). Catalysed by acetyl-CoA C-acetyltransferase: DM78_13, DM78_1648, DM78_1653, DM78_2845.
2. Acetoacetyl-CoA + Acetyl-CoA => (S)-3-Hydroxy-3-methylglutaryl-CoA. Reaction R01978. No gene is listed for this step.
3. (S)-3-Hydroxy-3-methylglutaryl-CoA => Acetoacetate + Acetyl-CoA. Reaction R01360. No gene is listed for this step.
4. Acetoacetate <=> (R)-3-Hydroxybutanoate. (R)-3-Hydroxybutanoate + NAD+ <=> Acetoacetate + NADH + H+ (R01361, EC 1.1.1.30). Catalysed by 3-hydroxybutyrate dehydrogenase: DM78_3973, DM78_4555.
5. From the product of step 3: Acetoacetate => Acetone. Acetoacetate <=> Acetone + CO2 (R01366, EC 4.1.1.4). Catalysed by acetoacetate decarboxylase: DM78_4554.

[Further reactions]
- Acetoacetate <=> Acetoacetyl-CoA. Succinyl-CoA + Acetoacetate <=> Succinate + Acetoacetyl-CoA (R00410, EC 2.8.3.5). Catalysed by 3-oxoacid CoA-transferase subunit A: DM78_2106; 3-oxoacid CoA-transferase subunit B: DM78_2105.
- Propan-2-ol <=> Acetone. Propan-2-ol + NAD+ <=> Acetone + NADH + H+ (R10703, EC 1.1.1.-). Catalysed by alcohol dehydrogenase: DM78_3260.
- Succinate <=> Fumarate. Quinone + Succinate <=> Hydroquinone + Fumarate (R02164, EC 1.3.5.1). Catalysed by succinate dehydrogenase flavoprotein subunit: sdhA (DM78_4922); succinate dehydrogenase iron-sulfur subunit: DM78_4381, DM78_4923; succinate dehydrogenase cytochrome b subunit: sdhC (DM78_4920); succinate dehydrogenase membrane anchor subunit: sdhD (DM78_4921).
- (R)-Malate <=> Pyruvate. (R)-Malate + NAD+ <=> Pyruvate + CO2 + NADH + H+ (R00215, EC 1.1.1.83). Catalysed by tartrate dehydrogenase/decarboxylase / D-malate dehydrogenase: DM78_4561.
- Pyruvate => (S)-2-Acetolactate. (S)-2-Acetolactate + CO2 <=> 2 Pyruvate (R00226, EC 2.2.1.6). Catalysed by acetolactate synthase I/II/III large subunit: ilvB (DM78_2390), DM78_3323, DM78_36, DM78_4652; acetolactate synthase I/III small subunit: ilvN (DM78_2389).
- Crotonoyl-CoA => Butanoyl-CoA. Butanoyl-CoA + NAD+ <=> Crotonoyl-CoA + NADH + H+ (R01171, EC 1.3.1.44). Catalysed by enoyl-[acyl-carrier protein] reductase / trans-2-enoyl-CoA reductase (NAD+): DM78_2182.
- Crotonoyl-CoA <=> (S)-3-Hydroxybutanoyl-CoA. (S)-3-Hydroxybutanoyl-CoA <=> Crotonoyl-CoA + H2O (R03026, EC 4.2.1.17). Catalysed by enoyl-CoA hydratase: DM78_3601; 3-hydroxyacyl-CoA dehydrogenase / enoyl-CoA hydratase / 3-hydroxybutyryl-CoA epimerase: DM78_14.
- (S)-3-Hydroxybutanoyl-CoA <=> Acetoacetyl-CoA. (S)-3-Hydroxybutanoyl-CoA + NAD+ <=> Acetoacetyl-CoA + NADH + H+ (R01975, EC 1.1.1.35). Catalysed by 3-hydroxyacyl-CoA dehydrogenase / enoyl-CoA hydratase / 3-hydroxybutyryl-CoA epimerase: DM78_14; 3-hydroxyacyl-CoA dehydrogenase: DM78_1763, DM78_2975, DM78_392.
- (S)-3-Hydroxybutanoyl-CoA <=> (R)-3-Hydroxybutanoyl-CoA (R03276, EC 5.1.2.3). Catalysed by 3-hydroxyacyl-CoA dehydrogenase / enoyl-CoA hydratase / 3-hydroxybutyryl-CoA epimerase: DM78_14.
- (R)-3-Hydroxybutanoyl-CoA <=> Acetoacetyl-CoA. (R)-3-Hydroxybutanoyl-CoA + NADP+ <=> Acetoacetyl-CoA + NADPH + H+ (R01977, EC 1.1.1.36). Catalysed by acetoacetyl-CoA reductase: phbB-1 (DM78_1652), phbB (DM78_4443).
- (R)-3-Hydroxybutanoyl-CoA <=> Poly-beta-hydroxybutyrate. n (R)-3-Hydroxybutanoyl-CoA <=> Poly-beta-hydroxybutyrate + n CoA (R04254, EC 2.3.1.304). Catalysed by poly[(R)-3-hydroxyalkanoate] polymerase subunit PhaC: phbC (DM78_1654), DM78_4482.
- Poly-beta-hydroxybutyrate <=> (R)-3-((R)-3-Hydroxybutanoyloxy)butanoate. Poly-beta-hydroxybutyrate + H2O <=> Poly[(R)-3-hydroxybutanoate]x + (R)-3-((R)-3-Hydroxybutanoyloxy)butanoate (R05118, EC 3.1.1.75). Catalysed by poly(3-hydroxybutyrate) depolymerase: phaZ (DM78_2465).
- (R)-3-((R)-3-Hydroxybutanoyloxy)butanoate <=> (R)-3-Hydroxybutanoate. (R)-3-((R)-3-Hydroxybutanoyloxy)butanoate + H2O <=> 2 (R)-3-Hydroxybutanoate (R00048, EC 3.1.1.22). Catalysed by hydroxybutyrate-dimer hydrolase: phaZ2 (DM78_2599).
- 4-Hydroxybutanoic acid <=> Succinate semialdehyde. 4-Hydroxybutanoic acid + NAD+ <=> Succinate semialdehyde + NADH + H+ (R01644, EC 1.1.1.61). Catalysed by 4-hydroxybutyrate dehydrogenase: DM78_2160.
